Generic genome-scale metabolic model of Homo sapiens (QuantitativeBiology/ai-hackathon-humangem): Drug metabolism (part 3 of 4)
Organism: Homo sapiens
572 reactions and 54 genes.

290. cytochrome P450 (atorvastatin-lactone), EC 1.14.13.-, 1.14.14.1
   H+ + NADPH + O2 + atorvastatin-lactone => H2O + NADP+ + 4-hydroxy-atorvastatin-lactone / para-hydroxy-atorvastatin lactone  (endoplasmic reticulum)
   Genes: CYP3A5 or CYP3A4
   Evidence: PMID 14531725, 9804052, 12036392, 15998357, 16388406, 18720283

291. 4HATVLACitr
   4-hydroxy-atorvastatin-lactone / para-hydroxy-atorvastatin lactone [endoplasmic reticulum] <=> 4-hydroxy-atorvastatin-lactone / para-hydroxy-atorvastatin lactone [cytosol]

292. conversion of 4-hydroxy-atorvastatin-lactone to its acid form in hepatocytes, EC 3.1.1.2
   H2O + 4-hydroxy-atorvastatin-lactone / para-hydroxy-atorvastatin lactone => H+ + 4-hydroxy-atorvastatin-acid / para-hydroxy-atorvastatin acid  (cytosol)
   Genes: PON3
   Evidence: PMID 11038166, 14531725, 11950779

293. efflux of 4-hydroxy-atorvastatin-acid into bile
   ATP [cytosol] + H2O [cytosol] + 4-hydroxy-atorvastatin-acid / para-hydroxy-atorvastatin acid [cytosol] => ADP [cytosol] + H+ [cytosol] + Pi [cytosol] + 4-hydroxy-atorvastatin-acid / para-hydroxy-atorvastatin acid [extracellular]
   Genes: ABCC2 or ABCB1
   Evidence: PMID 17470524, 16258024

294. efflux of 4-hydroxy-atorvastatin-acid into portal blood
   4-hydroxy-atorvastatin-acid / para-hydroxy-atorvastatin acid [cytosol] <=> 4-hydroxy-atorvastatin-acid / para-hydroxy-atorvastatin acid [extracellular]
   Evidence: PMID 14531725, 9804052, 12036392, 18720283

295. conversion of 4-hydroxy-atorvastatin-lactone to its acid form in hepatocytes
   ATP + 4-hydroxy-atorvastatin-acid / para-hydroxy-atorvastatin acid => AMP + PPi + 4-hydroxy-atorvastatin-lactone / para-hydroxy-atorvastatin lactone  (cytosol)
   Evidence: PMID 11038166, 14531725, 11950779

296. efflux of 4-hydroxy-atorvastatin-lactone into bile
   ATP [cytosol] + H2O [cytosol] + 4-hydroxy-atorvastatin-lactone / para-hydroxy-atorvastatin lactone [cytosol] => ADP [cytosol] + H+ [cytosol] + Pi [cytosol] + 4-hydroxy-atorvastatin-lactone / para-hydroxy-atorvastatin lactone [extracellular]
   Genes: ABCC2 or ABCB1
   Evidence: PMID 17470524, 16258024

297. efflux of 4-hydroxy-atorvastatin-lactone into portal blood
   4-hydroxy-atorvastatin-lactone / para-hydroxy-atorvastatin lactone [cytosol] <=> 4-hydroxy-atorvastatin-lactone / para-hydroxy-atorvastatin lactone [extracellular]
   Evidence: PMID 14531725, 9804052, 12036392, 18720283

298. 4HATVACIDitr
   4-hydroxy-atorvastatin-acid / para-hydroxy-atorvastatin acid [endoplasmic reticulum] <=> 4-hydroxy-atorvastatin-acid / para-hydroxy-atorvastatin acid [cytosol]

299. UDP glucuronosyltransferase (atorvastatin-lactone), EC 2.4.1.17
   UDP-glucuronate + atorvastatin-lactone => H+ + UDP + atorvastatin-lactone-ether-glucuronide / G3  (endoplasmic reticulum)
   Genes: UGT2B7 or UGT1A1 or UGT1A8 or UGT1A3 or UGT1A4
   Evidence: PMID 17470524

300. atorvastatin-lactone-ether... hydrolysis
   H2O + atorvastatin-lactone-ether-glucuronide / G3 => glucuronate + atorvastatin-lactone  (endoplasmic reticulum)
   Evidence: PMID 17470524

301. ATVACIDitr
   atorvastatin-acid [cytosol] <=> atorvastatin-acid [endoplasmic reticulum]

302. oxidation of atorvastatin acid to 2-hydroxy-atorvastatin-acid in hepatocytes, EC 1.14.13.-, 1.14.14.1
   H+ + NADPH + O2 + atorvastatin-acid => H2O + NADP+ + 2-hydroxy-atorvastatin-acid / ortho-hydroxy-atorvastatin acid  (endoplasmic reticulum)
   Genes: CYP3A5 or CYP2C8 or CYP3A4
   Evidence: PMID 14531725, 9804052, 12036392, 15998357, 16388406, 18720283

303. glucuronidation of 2-hydroxy-atorvastatin-acid in hepatocytes, EC 2.4.1.17
   UDP-glucuronate + 2-hydroxy-atorvastatin-acid / ortho-hydroxy-atorvastatin acid => UDP + 2-hydroxy-atorvastatin-acyl-glucuronide  (endoplasmic reticulum)
   Genes: UGT1A3 or UGT1A4
   Evidence: PMID 17470524, 16258024

304. 2HATVACIDGLUCitr
   2-hydroxy-atorvastatin-acyl-glucuronide [endoplasmic reticulum] <=> 2-hydroxy-atorvastatin-acyl-glucuronide [cytosol]

305. efflux of 2-hydroxy-atorvastatin-acyl-glucuronide into bile
   ATP [cytosol] + H2O [cytosol] + 2-hydroxy-atorvastatin-acyl-glucuronide [cytosol] => ADP [cytosol] + H+ [cytosol] + Pi [cytosol] + 2-hydroxy-atorvastatin-acyl-glucuronide [extracellular]
   Genes: ABCC2 or ABCB1
   Evidence: PMID 17470524, 16258024

306. 2HATVACIDitr
   2-hydroxy-atorvastatin-acid / ortho-hydroxy-atorvastatin acid [endoplasmic reticulum] <=> 2-hydroxy-atorvastatin-acid / ortho-hydroxy-atorvastatin acid [cytosol]

307. conversion of 2-hydroxy-atorvastatin-acid to its lactone form in hepatocytes
   ATP + 2-hydroxy-atorvastatin-acid / ortho-hydroxy-atorvastatin acid => AMP + PPi + 2-hydroxy-atorvastatin-lactone / ortho-hydroxy-atorvastatin lactone  (cytosol)
   Evidence: PMID 11038166, 14531725, 11950779

308. conversion of 2-hydroxy-atorvastatin-lactone to its acid form in hepatocytes, EC 3.1.1.2
   H2O + 2-hydroxy-atorvastatin-lactone / ortho-hydroxy-atorvastatin lactone => H+ + 2-hydroxy-atorvastatin-acid / ortho-hydroxy-atorvastatin acid  (cytosol)
   Genes: PON3
   Evidence: PMID 11038166, 14531725, 11950779

309. efflux of 2-hydroxy-atorvastatin-acid into bile
   ATP [cytosol] + H2O [cytosol] + 2-hydroxy-atorvastatin-acid / ortho-hydroxy-atorvastatin acid [cytosol] => ADP [cytosol] + H+ [cytosol] + Pi [cytosol] + 2-hydroxy-atorvastatin-acid / ortho-hydroxy-atorvastatin acid [extracellular]
   Genes: ABCC2 or ABCB1
   Evidence: PMID 17470524, 16258024

310. efflux of 2-hydroxy-atorvastatin-acid into portal blood
   2-hydroxy-atorvastatin-acid / ortho-hydroxy-atorvastatin acid [cytosol] <=> 2-hydroxy-atorvastatin-acid / ortho-hydroxy-atorvastatin acid [extracellular]
   Evidence: PMID 14531725, 9804052, 12036392, 18720283

311. efflux of 2-hydroxy-atorvastatin-lactone into bile
   ATP [cytosol] + H2O [cytosol] + 2-hydroxy-atorvastatin-lactone / ortho-hydroxy-atorvastatin lactone [cytosol] => ADP [cytosol] + H+ [cytosol] + Pi [cytosol] + 2-hydroxy-atorvastatin-lactone / ortho-hydroxy-atorvastatin lactone [extracellular]
   Genes: ABCC2 or ABCB1
   Evidence: PMID 17470524, 16258024

312. efflux of 2-hydroxy-atorvastatin-lactone into portal blood
   2-hydroxy-atorvastatin-lactone / ortho-hydroxy-atorvastatin lactone [cytosol] <=> 2-hydroxy-atorvastatin-lactone / ortho-hydroxy-atorvastatin lactone [extracellular]
   Evidence: PMID 14531725, 9804052, 12036392, 18720283

313. oxidation of atorvastatin acid to 4-hydroxy-atorvastatin-acid in hepatocytes, EC 1.14.13.-, 1.14.14.1
   H+ + NADPH + O2 + atorvastatin-acid => H2O + NADP+ + 4-hydroxy-atorvastatin-acid / para-hydroxy-atorvastatin acid  (endoplasmic reticulum)
   Genes: CYP3A5 or CYP2C8 or CYP3A4
   Evidence: PMID 14531725, 9804052, 12036392, 15998357, 16388406, 18720283

314. UDP glucuronosyltransferase (atorvastatin-acid), EC 2.4.1.17
   UDP-glucuronate + atorvastatin-acid => UDP + atorvastatin-acyl-glucuronide / G2  (endoplasmic reticulum)
   Genes: UGT2B7 or UGT1A1 or UGT1A8 or UGT1A3 or UGT1A4
   Evidence: PMID 17470524

315. spontaneous conversion of glucuronide (G2) to lactone form of atorvastatin
   atorvastatin-acyl-glucuronide / G2 => glucuronate + atorvastatin-lactone  (endoplasmic reticulum)
   Evidence: PMID 17470524

316. UDP glucuronosyltransferase (atorvastatin-acid), EC 2.4.1.17
   2 UDP-glucuronate + atorvastatin-acid => 2 H+ + 2 UDP + atorvastatin-ether-glucuronide -G1  (endoplasmic reticulum)
   Genes: UGT1A9 or UGT1A3 or UGT1A4
   Evidence: PMID 17470524

317. atorvastatin-ether-glucuronide -G1 hydrolysis
   2 H2O + atorvastatin-ether-glucuronide -G1 => 2 glucuronate + atorvastatin-acid  (endoplasmic reticulum)
   Evidence: PMID 17470524

318. uptake of torasemide into hepatocytes via OAT1
   AKG [cytosol] + Na+ [extracellular] + Torasemide [extracellular] <=> AKG [extracellular] + Na+ [cytosol] + Torasemide [cytosol]
   Genes: SLC22A6
   Evidence: PMID 15039295, 16934049, 15592327, 10919840

319. uptake of torasemide into enterocytes via diffusion
   Torasemide [extracellular] <=> Torasemide [cytosol]

320. TMDitr
   Torasemide [cytosol] <=> Torasemide [endoplasmic reticulum]

321. tolyl methylhydroxylation of torasemide in hepatocytes, EC 1.14.13.-
   H+ + NADPH + O2 + Torasemide => H2O + NADP+ + Torasemide-M1  (endoplasmic reticulum)
   Genes: CYP2C9
   Evidence: PMID 7891318, 9474471, 15592327, 16969365, 19442083

322. oxidation of torasemide-M1 to M5 in hepatocytes, EC 1.14.13.-
   O2 + Torasemide-M1 => H+ + H2O + Torasemide-M5  (endoplasmic reticulum)
   Genes: CYP2C9
   Evidence: PMID 7891318, 9474471, 15592327, 16969365, 19442083

323. TMDM5itr
   Torasemide-M5 [cytosol] <=> Torasemide-M5 [endoplasmic reticulum]

324. TMDM1itr
   Torasemide-M1 [endoplasmic reticulum] <=> Torasemide-M1 [cytosol]

325. hydroxylation of torasemide to torasemide-M3 in hepatocytes
   H+ + NADPH + O2 + Torasemide => H2O + NADP+ + Torasemide-M3  (endoplasmic reticulum)
   Evidence: PMID 7891318, 9474471, 15592327, 16969365, 19442083

326. TMDM3itr
   Torasemide-M3 [cytosol] <=> Torasemide-M3 [endoplasmic reticulum]

327. efflux of losartan by P-gp from the enterocytes into lumen, EC 7.6.2.2
   ATP [cytosol] + H2O [cytosol] + Losartan [cytosol] => ADP [cytosol] + H+ [cytosol] + Pi [cytosol] + Losartan [extracellular]
   Genes: ABCB1
   Evidence: PMID 20103563

328. uptake of losartan via diffusion into enterocytes
   Losartan [extracellular] <=> Losartan [cytosol]
   Evidence: PMID 10725273, 18824524

329. LSTNitr
   Losartan [cytosol] <=> Losartan [endoplasmic reticulum]

330. oxidation of losartan to active metabolite EXP3174 (M6) in hepatocytes, EC 1.14.13.-
   O2 + Losartan => H+ + H2O + Losartan-E3174/ losartan-M6  (endoplasmic reticulum)
   Genes: CYP2C9 or CYP3A4
   Evidence: PMID 16029066, 7736913, 1352222, 8529329, 7736926, 11408373

331. glucuronidation of losartan-M6 to losartan-M4 in hepatocytes
   UDP-glucuronate + Losartan-E3174/ losartan-M6 => UDP + Losartan-M4 (glucuronide derivative)  (endoplasmic reticulum)
   Evidence: PMID 16029066, 1352222, 18378273

332. LSTNM4itr
   Losartan-M4 (glucuronide derivative) [cytosol] <=> Losartan-M4 (glucuronide derivative) [endoplasmic reticulum]

333. LST4EXPitr
   Losartan-E3174/ losartan-M6 [endoplasmic reticulum] <=> Losartan-E3174/ losartan-M6 [cytosol]

334. formation of losartan-N1-glucuronide in hepatocytes, EC 2.4.1.17
   UDP-glucuronate + Losartan => UDP + Losartan-N1-glucuronide  (endoplasmic reticulum)
   Genes: UGT1A10
   Evidence: PMID 18378273

335. LSTN1GLUCitr
   Losartan-N1-glucuronide [cytosol] <=> Losartan-N1-glucuronide [endoplasmic reticulum]

336. oxidation of losartan to Losartan-M1 in hepatocytes, EC 1.14.13.-
   H+ + NADPH + O2 + Losartan => H2O + NADP+ + Losartan-M1  (endoplasmic reticulum)
   Genes: CYP2C9 or CYP3A4
   Evidence: PMID 16029066, 1352222, 18378273

337. LSTNM1itr
   Losartan-M1 [cytosol] <=> Losartan-M1 [endoplasmic reticulum]

338. oxidation of losartan to Losartan-M2 in hepatocytes, EC 1.14.13.-
   H+ + NADPH + O2 + Losartan => H2O + NADP+ + Losartan-M2  (endoplasmic reticulum)
   Genes: CYP2C9 or CYP3A4
   Evidence: PMID 16029066, 1352222, 18378273

339. LSTNM2itr
   Losartan-M2 [cytosol] <=> Losartan-M2 [endoplasmic reticulum]

340. oxidation of losartan to Losartan-M5 in hepatocytes, EC 1.14.13.-
   H+ + NADPH + O2 + Losartan => H2O + NADP+ + Losartan-M5  (endoplasmic reticulum)
   Genes: CYP2C9 or CYP3A4
   Evidence: PMID 16029066, 1352222, 18378273

341. LSTNM5itr
   Losartan-M5 [cytosol] <=> Losartan-M5 [endoplasmic reticulum]

342. UDP glucuronosyltransferase (Losartan), EC 2.4.1.17
   UDP-glucuronate + Losartan => UDP + Losartan-N2-glucuronide / Losartan-M7  (endoplasmic reticulum)
   Genes: UGT2B7 or UGT2B17 or UGT1A9 or UGT1A1 or UGT1A8 or UGT1A10 or UGT1A3 or UGT1A7 or UGT1A4
   Evidence: PMID 16029066, 1352222, 18378273

343. LSTNM7itr
   Losartan-N2-glucuronide / Losartan-M7 [endoplasmic reticulum] <=> Losartan-N2-glucuronide / Losartan-M7 [cytosol]

344. uptake of Losartan-N2-glucuronide / Losartan-M7 into hepatocytes via diffusion
   Losartan-N2-glucuronide / Losartan-M7 [extracellular] <=> Losartan-N2-glucuronide / Losartan-M7 [cytosol]
   Evidence: PMID 16029066

345. efflux of Losartan-N1-glucuronide into hepatic vein
   Losartan-N1-glucuronide [cytosol] <=> Losartan-N1-glucuronide [extracellular]
   Evidence: PMID 9918907, 16029066, 9518174, 1352222

346. efflux of Losartan-M1 into hepatic vein
   Losartan-M1 [cytosol] <=> Losartan-M1 [extracellular]
   Evidence: PMID 9918907, 16029066, 9518174, 1352222

347. efflux of Losartan-M2 into hepatic vein
   Losartan-M2 [cytosol] <=> Losartan-M2 [extracellular]
   Evidence: PMID 9918907, 16029066, 9518174, 1352222

348. efflux of Losartan-M4 (glucuronide derivative) into hepatic vein
   Losartan-M4 (glucuronide derivative) [cytosol] <=> Losartan-M4 (glucuronide derivative) [extracellular]
   Evidence: PMID 9918907, 16029066, 9518174, 1352222

349. efflux of Losartan-M5 into hepatic vein
   Losartan-M5 [cytosol] <=> Losartan-M5 [extracellular]
   Evidence: PMID 9918907, 16029066, 9518174, 1352222

350. efflux of N-desmethyl-rosuvastatin into bile, EC 7.6.2.2
   ATP [cytosol] + H2O [cytosol] + N-desmethyl-rosuvastatin [cytosol] => ADP [cytosol] + H+ [cytosol] + Pi [cytosol] + N-desmethyl-rosuvastatin [extracellular]
   Genes: ABCG2
   Note: https://link.springer.com/chapter/10.1007/978-1-4419-0840-7_2

351. oxidation of nifepine to nitropyridine metabolite in hepatocytes
   NADP+ + nifedipine => H+ + NADPH + Nitropyridine metabolite of nifedipine  (cytosol)
   Evidence: PMID 3203042, 12814972, 3609112
   MetaNetX MNXR159779

352. exit of nitropyridine metabolite of nifedipine into portal vein
   Nitropyridine metabolite of nifedipine [cytosol] <=> Nitropyridine metabolite of nifedipine [extracellular]
   Evidence: PMID 3203042

353. NFDNPYitr
   Nitropyridine metabolite of nifedipine [cytosol] <=> Nitropyridine metabolite of nifedipine [endoplasmic reticulum]

354. demethylation of nitropyridine metabolite of nifedipine in hepatocytes
   SAH + Nitropyridine metabolite of nifedipine => SAM + acid metabolite of nifedipine  (endoplasmic reticulum)
   Evidence: PMID 3203042, 12814972, 3609112

355. oxidation of acid metabolite of nifedipine in hepatocytes, EC 1.14.13.-, 1.14.14.1
   H+ + NADPH + O2 + acid metabolite of nifedipine => H2O + NADP+ + hydroxy metabolite of nifedipine  (endoplasmic reticulum)
   Genes: CYP3A5 or CYP3A4
   Evidence: PMID 3203042, 12814972, 3609112

356. NFDOHitr
   hydroxy metabolite of nifedipine [endoplasmic reticulum] <=> hydroxy metabolite of nifedipine [cytosol]

357. lactonization of hydroxy metabolite of nifedipine in hepatocytes
   H+ + hydroxy metabolite of nifedipine <=> H2O + lactone form of nifedipine  (cytosol)
   Evidence: PMID 3203042, 12814972, 3609112

358. exit of lactone form of nifedipine into portal vein
   lactone form of nifedipine [cytosol] <=> lactone form of nifedipine [extracellular]
   Evidence: PMID 3203042

359. exit of hydroxy metabolite of nifedipine into portal vein
   hydroxy metabolite of nifedipine [cytosol] <=> hydroxy metabolite of nifedipine [extracellular]
   Evidence: PMID 3203042

360. NFDACitr
   acid metabolite of nifedipine [endoplasmic reticulum] <=> acid metabolite of nifedipine [cytosol]

361. exit of acid metabolite of nifedipine into portal vein
   acid metabolite of nifedipine [cytosol] <=> acid metabolite of nifedipine [extracellular]
   Evidence: PMID 3203042

362. efflux of pitavastatin-M3 into bile, EC 7.6.2.2
   ATP [cytosol] + H2O [cytosol] + pitavastatin-M3 [cytosol] => ADP [cytosol] + H+ [cytosol] + Pi [cytosol] + pitavastatin-M3 [extracellular]
   Genes: ABCG2
   Note: https://link.springer.com/chapter/10.1007/978-1-4419-0840-7_2

363. efflux of rosuvastatin-5S-lactone into bile, EC 7.6.2.2
   ATP [cytosol] + H2O [cytosol] + rosuvastatin-5S-lactone [cytosol] => ADP [cytosol] + H+ [cytosol] + Pi [cytosol] + rosuvastatin-5S-lactone [extracellular]
   Genes: ABCG2
   Note: https://link.springer.com/chapter/10.1007/978-1-4419-0840-7_2

364. conversion of lactone to open acid form of rosuvastatin, EC 3.1.1.81
   H2O + rosuvastatin-5S-lactone => H+ + rosuvastatin  (cytosol)
   Genes: PON3
   Evidence: PMID 14693307, 11256847, 22108655, 11950779, 15801541

365. efflux of thiomethyl-sulphoxide-acetaminophen-glucuronide into hepatic vein
   ATP [cytosol] + H2O [cytosol] + thiomethyl-sulphoxide-acetaminophen-glucuronide [cytosol] => ADP [cytosol] + H+ [cytosol] + Pi [cytosol] + thiomethyl-sulphoxide-acetaminophen-glucuronide [extracellular]
   Evidence: PMID 1026559, 11215692

366. 3OHACMPitr
   3-hydroxy-acetaminophen [cytosol] <=> 3-hydroxy-acetaminophen [endoplasmic reticulum]

367. AM1ACCSitr
   AM1Ac (cyclosporine) [cytosol] <=> AM1Ac (cyclosporine) [endoplasmic reticulum]

368. AM1CGLCitr
   AM1c-glucuronide (cyclosporine) [cytosol] <=> AM1c-glucuronide (cyclosporine) [endoplasmic reticulum]

369. EPOXTACitr
   31-O-Desmethyl,19-Hydroxy,37, 39-Epoxy-tacrolimus [cytosol] <=> 31-O-Desmethyl,19-Hydroxy,37, 39-Epoxy-tacrolimus [endoplasmic reticulum]

370. FVSTETitr
   des-isopropyl-dihydro-fluvastatin-tetranor [cytosol] <=> des-isopropyl-dihydro-fluvastatin-tetranor [endoplasmic reticulum]

371. glucuronidation of des-isopropyl-dihydro-fluvastatin-tetranor
   UDP-glucuronate + des-isopropyl-dihydro-fluvastatin-tetranor => H+ + UDP + des-isopropyl-dihydro-fluvastatin-tetranor-glucuronide  (endoplasmic reticulum)
   Evidence: PMID 8104114

372. FVSTETGLUitr
   des-isopropyl-dihydro-fluvastatin-tetranor-glucuronide [cytosol] <=> des-isopropyl-dihydro-fluvastatin-tetranor-glucuronide [endoplasmic reticulum]

373. GTACMPitr
   glucuronide-thiomethyl-acetaminophen conjugate [cytosol] <=> glucuronide-thiomethyl-acetaminophen conjugate [endoplasmic reticulum]

374. TSACMGLUCitr
   thiomethyl-sulphoxide-acetaminophen-glucuronide [cytosol] <=> thiomethyl-sulphoxide-acetaminophen-glucuronide [endoplasmic reticulum]

375. H2O2itr
   H2O2 [endoplasmic reticulum] <=> H2O2 [cytosol]
   Genes: AQP11 or AQP8
   Evidence: PMID 31546170
   Rhea 74375; MetaNetX MNXR98640

376. UDPRIBc
   H2O + NAD+ + UDP-glucuronate => CO2 + NADH + udp-ribose  (cytosol)

377. PAPSitr
   PAPS [endoplasmic reticulum] <=> PAPS [cytosol]
   MetaNetX MNXR188617

378. sulphation of acetaminophen in hepatocytes, EC 2.8.2.1
   PAPS + acetaminophen/paracetamol => H+ + PAP + sulphate-conjugate-acetaminophen  (cytosol)
   Genes: SULT1A1
   Evidence: PMID 2088871, 11535246, 9194521, 11215692

379. efflux of acetaminophen-sulphate into hepatic vein
   ATP [cytosol] + H2O [cytosol] + sulphate-conjugate-acetaminophen [cytosol] => ADP [cytosol] + H+ [cytosol] + Pi [cytosol] + sulphate-conjugate-acetaminophen [extracellular]
   Genes: ABCC3 or ABCC4
   Evidence: PMID 17640958

380. conjugation of cyclosporine with sulphate for excretion in hepatocytes
   PAPS + cyclosporine => H+ + PAP + cyclosporine-sulphate  (cytosol)
   Evidence: PMID 8361996

381. efflux of cyclosporine-sulphate into bile
   ATP [cytosol] + H2O [cytosol] + cyclosporine-sulphate [cytosol] => ADP [cytosol] + H+ [cytosol] + Pi [cytosol] + cyclosporine-sulphate [extracellular]
   Evidence: PMID 8361996, 8595701, 3276417, 1788988
   Note: https://link.springer.com/chapter/10.1007/978-1-4419-0840-7_2

382. efflux of cyclosporine-sulphate into hepatic vein
   cyclosporine-sulphate [cytosol] <=> cyclosporine-sulphate [extracellular]
   Evidence: PMID 8361996, 8595701, 3276417, 1788988
   Note: https://link.springer.com/chapter/10.1007/978-1-4419-0840-7_2

383. sulphation of thiomethyl-acetaminophen conjugate in hepatocytes
   PAPS + thiomethyl-conjugate-acetaminophen => H+ + PAP + sulphate-conjugate of thiomethyl-acetaminophen  (cytosol)
   Evidence: PMID 1026559

384. efflux of sulphate-thiomethyl-acetaminophen conjugate into hepatic vein
   ATP [cytosol] + H2O [cytosol] + sulphate-conjugate of thiomethyl-acetaminophen [cytosol] => ADP [cytosol] + H+ [cytosol] + Pi [cytosol] + sulphate-conjugate of thiomethyl-acetaminophen [extracellular]
   Evidence: PMID 1026559, 11215692

385. sulphation of thiomethyl-sulphoxide-conjugate of acetaminophen in hepatocytes
   PAPS + thiomethyl-sulphoxide-conjugate-acetaminophen => H+ + PAP + thiomethyl-sulphoxide-acetaminophen-sulphate  (cytosol)
   Evidence: PMID 1026559

386. efflux of thiomethyl-sulphoxide-acetaminophen-sulphate into hepatic vein
   ATP [cytosol] + H2O [cytosol] + thiomethyl-sulphoxide-acetaminophen-sulphate [cytosol] => ADP [cytosol] + H+ [cytosol] + Pi [cytosol] + thiomethyl-sulphoxide-acetaminophen-sulphate [extracellular]
   Evidence: PMID 1026559, 11215692

387. oxidation of tacrolimus in hepatocytes, EC 1.14.13.-, 1.14.14.1
   H+ + NADPH + O2 + Tacrolimus => 12-HT or M-VI, 12-hydroxy tacrolimus + H2O + NADP+  (endoplasmic reticulum)
   Genes: CYP3A5 or CYP3A4
   Evidence: PMID 16501005, 12190331, 7536652, 1382896, 17965516

388. 12HTACRitr
   12-HT or M-VI, 12-hydroxy tacrolimus [endoplasmic reticulum] <=> 12-HT or M-VI, 12-hydroxy tacrolimus [cytosol]

389. efflux of 12-hydroxy tacrolimus into intestinal lumen by ABC transporter
   ATP [cytosol] + 12-HT or M-VI, 12-hydroxy tacrolimus [cytosol] + H2O [cytosol] => ADP [cytosol] + 12-HT or M-VI, 12-hydroxy tacrolimus [extracellular] + H+ [cytosol] + Pi [cytosol]
   Evidence: PMID 12190331

390. exit of 12-hydroxy tacrolimus into portal blood
   12-HT or M-VI, 12-hydroxy tacrolimus [cytosol] <=> 12-HT or M-VI, 12-hydroxy tacrolimus [extracellular]
   Evidence: PMID 12676880, 8732283, 12676880

391. 13-O-desmethyl tacrolimus,... to 13,31-O-Didesmethyl-tacrolimus conversion
   13-O-desmethyl tacrolimus, 13-DMT or M-I + H+ + SAH => 13,31-O-Didesmethyl-tacrolimus + SAM  (endoplasmic reticulum)
   Evidence: PMID 12190331, 7536652, 17965516

392. 13HTACRitr
   13,31-O-Didesmethyl-tacrolimus [endoplasmic reticulum] <=> 13,31-O-Didesmethyl-tacrolimus [cytosol]

393. efflux of 13,31-O-Didesmethyl-tacrolimus into bile
   ATP [cytosol] + 13,31-O-Didesmethyl-tacrolimus [cytosol] + H2O [cytosol] => ADP [cytosol] + 13,31-O-Didesmethyl-tacrolimus [extracellular] + H+ [cytosol] + Pi [cytosol]
   Evidence: PMID 10348790, 17965516, 12190331, 7534100

394. exit of 13,31-O-Didesmethyl-tacrolimus into hepatic vein
   13,31-O-Didesmethyl-tacrolimus [cytosol] => 13,31-O-Didesmethyl-tacrolimus [extracellular]
   Evidence: PMID 10348790, 17965516, 12190331, 7534100

395. SAH to 13,31-O-Didesmethyl-tacrolimus conversion
   H+ + SAH + 31-DMT or M-II, 31-O-desmethyl tacrolimus => 13,31-O-Didesmethyl-tacrolimus + SAM  (endoplasmic reticulum)
   Evidence: PMID 12190331, 7536652, 17965516

396. demthylation of tacrolimus to 13-O-desmethyl tacrolimus in hepatocytes
   H+ + SAH + Tacrolimus => 13-O-desmethyl tacrolimus, 13-DMT or M-I + SAM  (endoplasmic reticulum)
   Evidence: PMID 16501005, 12190331, 7536652, 1382896

397. 13-O-desmethyl tacrolimus to 13,15-O-didesmethyl tacrolimus conversion
   13-O-desmethyl tacrolimus, 13-DMT or M-I + H+ + SAH => 13,15-O-didesmethyl tacrolimus + SAM  (endoplasmic reticulum)
   Evidence: PMID 16501005, 12190331, 7536652, 1382896

398. 1513TACRitr
   13,15-O-didesmethyl tacrolimus [endoplasmic reticulum] <=> 13,15-O-didesmethyl tacrolimus [cytosol]

399. 13,15-O-didesmethyl tacrolimus phosphorylation
   ATP [cytosol] + 13,15-O-didesmethyl tacrolimus [cytosol] + H2O [cytosol] => ADP [cytosol] + 13,15-O-didesmethyl tacrolimus [extracellular] + H+ [cytosol] + Pi [cytosol]
   Evidence: PMID 12190331

400. exit of 13,15-O-didesmethyl tacrolimus into portal blood
   13,15-O-didesmethyl tacrolimus [cytosol] <=> 13,15-O-didesmethyl tacrolimus [extracellular]
   Evidence: PMID 12676880, 8732283, 12676880

401. 13DMTitr
   13-O-desmethyl tacrolimus, 13-DMT or M-I [endoplasmic reticulum] <=> 13-O-desmethyl tacrolimus, 13-DMT or M-I [cytosol]

402. efflux of 13-O-desmethyl tacrolimus into intestinal lumen by ABC transporter
   ATP [cytosol] + 13-O-desmethyl tacrolimus, 13-DMT or M-I [cytosol] + H2O [cytosol] => ADP [cytosol] + 13-O-desmethyl tacrolimus, 13-DMT or M-I [extracellular] + H+ [cytosol] + Pi [cytosol]
   Evidence: PMID 12190331

403. exit of 13-O-desmethyl tacrolimus into portal blood
   13-O-desmethyl tacrolimus, 13-DMT or M-I [cytosol] <=> 13-O-desmethyl tacrolimus, 13-DMT or M-I [extracellular]
   Evidence: PMID 12676880, 8732283, 12676880

404. oxidation of 4-OH-midazolam to 1,4-Dihydroxy-midazolam in hepatocytes, EC 1.14.13.-, 1.14.14.1
   H+ + NADPH + O2 + 4-OH-midazolam => 1,4-Dihydroxy-midazolam + H2O + NADP+  (endoplasmic reticulum)
   Genes: CYP3A5 or CYP3A4
   Evidence: PMID 8689807, 3196361, 8185679, 18256203, 17635335

405. 14HMDZitr
   1,4-Dihydroxy-midazolam [endoplasmic reticulum] <=> 1,4-Dihydroxy-midazolam [cytosol]

406. efflux of 1,4-Dihydroxy-midazolam into hepatic vein
   1,4-Dihydroxy-midazolam [cytosol] <=> 1,4-Dihydroxy-midazolam [extracellular]
   Evidence: PMID 18256203, 7199324

407. oxidation of 1-OH-midazolam to 1,4-Dihydroxy-midazolam in hepatocytes, EC 1.14.13.-, 1.14.14.1
   1'-OH-midazolam + H+ + NADPH + O2 => 1,4-Dihydroxy-midazolam + H2O + NADP+  (endoplasmic reticulum)
   Genes: CYP3A5 or CYP3A4
   Evidence: PMID 8689807, 3196361, 8185679, 18256203, 17635335

408. 15-DMT or M-III to 13,15-O-didesmethyl tacrolimus conversion
   15-DMT or M-III, 15-O-desmethyl tacrolimus + H+ + SAH => 13,15-O-didesmethyl tacrolimus + SAM  (endoplasmic reticulum)
   Evidence: PMID 12190331, 7536652, 17965516

409. 15-DMT or M-III,... to 15,31-O-Didesmethyl-tacrolimus conversion
   15-DMT or M-III, 15-O-desmethyl tacrolimus + H+ + SAH => 15,31-O-Didesmethyl-tacrolimus + SAM  (endoplasmic reticulum)
   Evidence: PMID 12190331, 7536652, 17965516

410. 1531TACRitr
   15,31-O-Didesmethyl-tacrolimus [endoplasmic reticulum] <=> 15,31-O-Didesmethyl-tacrolimus [cytosol]

411. efflux of 15, 31-O-Didesmethyl-tacrolimus into bile
   ATP [cytosol] + 15,31-O-Didesmethyl-tacrolimus [cytosol] + H2O [cytosol] => ADP [cytosol] + 15,31-O-Didesmethyl-tacrolimus [extracellular] + H+ [cytosol] + Pi [cytosol]
   Evidence: PMID 10348790, 17965516, 12190331, 7534100

412. exit of 15, 31-O-Didesmethyl-tacrolimus into hepatic vein
   15,31-O-Didesmethyl-tacrolimus [cytosol] => 15,31-O-Didesmethyl-tacrolimus [extracellular]
   Evidence: PMID 10348790, 17965516, 12190331, 7534100

413. SAH to 15,31-O-Didesmethyl-tacrolimus conversion
   H+ + SAH + 31-DMT or M-II, 31-O-desmethyl tacrolimus => 15,31-O-Didesmethyl-tacrolimus + SAM  (endoplasmic reticulum)
   Evidence: PMID 12190331, 7536652, 17965516

414. demethylation of tacrolimus to 15-O-desmethyl tacrolimus in hepatocytes
   H+ + SAH + Tacrolimus => 15-DMT or M-III, 15-O-desmethyl tacrolimus + SAM  (endoplasmic reticulum)
   Evidence: PMID 16501005, 12190331, 7536652, 1382896

415. 15DMTitr
   15-DMT or M-III, 15-O-desmethyl tacrolimus [endoplasmic reticulum] <=> 15-DMT or M-III, 15-O-desmethyl tacrolimus [cytosol]

416. efflux of 15-O-desmethyl tacrolimus into intestinal lumen by ABC transporter
   ATP [cytosol] + 15-DMT or M-III, 15-O-desmethyl tacrolimus [cytosol] + H2O [cytosol] => ADP [cytosol] + 15-DMT or M-III, 15-O-desmethyl tacrolimus [extracellular] + H+ [cytosol] + Pi [cytosol]
   Evidence: PMID 12190331

417. exit of 15-O-desmethyl tacrolimus into portal blood
   15-DMT or M-III, 15-O-desmethyl tacrolimus [cytosol] <=> 15-DMT or M-III, 15-O-desmethyl tacrolimus [extracellular]
   Evidence: PMID 12676880, 8732283, 12676880

418. glucuronidation of 1-OH-midazolam in enterocytes, EC 2.4.1.17
   1'-OH-midazolam + UDP-glucuronate => 1'-OH-midazolam-glucuronide + H+ + UDP  (endoplasmic reticulum)
   Genes: UGT2B4 or UGT2B7 or UGT1A4
   Evidence: PMID 17998299

419. oxidation of midazolam to 1-OH-midazolam in hepatocytes, EC 1.14.13.-, 1.14.14.1
   H+ + NADPH + O2 + Midazolam => 1'-OH-midazolam + H2O + NADP+  (endoplasmic reticulum)
   Genes: CYP3A5 or CYP3A4
   Evidence: PMID 8689807, 3196361, 8185679, 18256203, 17635335

420. 1OHMDZitr
   1'-OH-midazolam [endoplasmic reticulum] <=> 1'-OH-midazolam [cytosol]

421. efflux of 1-OH-midazolam into portal blood
   1'-OH-midazolam [cytosol] <=> 1'-OH-midazolam [extracellular]
   Evidence: PMID 17498391

422. demethylation of tacrolimus to 31-O-desmethyl tacrolimus in hepatocytes
   H+ + SAH + Tacrolimus => SAM + 31-DMT or M-II, 31-O-desmethyl tacrolimus  (endoplasmic reticulum)
   Evidence: PMID 16501005, 12190331, 7536652, 1382896

423. 31DMTitr
   31-DMT or M-II, 31-O-desmethyl tacrolimus [endoplasmic reticulum] <=> 31-DMT or M-II, 31-O-desmethyl tacrolimus [cytosol]

424. efflux of 31-O-desmethyl tacrolimus into intestinal lumen by ABC transporter
   ATP [cytosol] + H2O [cytosol] + 31-DMT or M-II, 31-O-desmethyl tacrolimus [cytosol] => ADP [cytosol] + H+ [cytosol] + Pi [cytosol] + 31-DMT or M-II, 31-O-desmethyl tacrolimus [extracellular]
   Evidence: PMID 12190331

425. exit of 31-O-desmethyl tacrolimus into portal blood
   31-DMT or M-II, 31-O-desmethyl tacrolimus [cytosol] <=> 31-DMT or M-II, 31-O-desmethyl tacrolimus [extracellular]
   Evidence: PMID 12676880, 8732283, 12676880

426. conversion of 3-hydroxy-lovastatin lactone to acid form, EC 3.1.1.2
   H2O + 3''-hydroxy-lovastatin lactone form => H+ + 3''-hydroxy-lovastatin acid form  (cytosol)
   Genes: PON3
   Evidence: PMID 1929403

427. release of 3-hydroxy-lovastatin acid form into bile
   ATP [cytosol] + H2O [cytosol] + 3''-hydroxy-lovastatin acid form [cytosol] => ADP [cytosol] + H+ [cytosol] + Pi [cytosol] + 3''-hydroxy-lovastatin acid form [extracellular]
   Evidence: PMID 1929403

428. oxidation of acetaminophen to 3-OH-acetaminophen in hepatocytes, EC 1.14.13.-
   H+ + NADPH + O2 + acetaminophen/paracetamol => H2O + NADP+ + 3-hydroxy-acetaminophen  (endoplasmic reticulum)
   Genes: CYP2E1 or CYP2A6
   Evidence: PMID 27147854, 11095574